A KEGG organism pathway
Organism: Haloarcula sp. JP-L23 (Prokaryotes > Archaea > Methanobacteriota > Haloarcula)
Derived from the reference map by orthology, which does not show that the pathway is active here.

Reaction sequence 1
(1) ADP => dADP. dADP + Thioredoxin disulfide + H2O <=> Thioredoxin + ADP (R02017, EC 1.17.4.1). Catalysed by ribonucleoside-diphosphate reductase alpha chain: G9465_15835, G9465_19875; ribonucleoside-diphosphate reductase beta chain: G9465_05600.
(2) dADP <=> dATP. ATP + dADP <=> ADP + dATP (R01137, EC 2.7.4.6). Catalysed by nucleoside-diphosphate kinase: ndk (G9465_13360).
(3) New starting compound: GDP => dGDP. dGDP + Thioredoxin disulfide + H2O <=> GDP + Thioredoxin (R02019, EC 1.17.4.1). Catalysed by ribonucleoside-diphosphate reductase alpha chain: G9465_15835, G9465_19875; ribonucleoside-diphosphate reductase beta chain: G9465_05600.
(4) dGDP <=> dGTP. ATP + dGDP <=> ADP + dGTP (R01857, EC 2.7.4.6). Catalysed by nucleoside-diphosphate kinase: ndk.
(5) New starting compound: CDP => dCDP. dCDP + Thioredoxin disulfide + H2O <=> Thioredoxin + CDP (R02024, EC 1.17.4.1). Catalysed by ribonucleoside-diphosphate reductase alpha chain: G9465_15835, G9465_19875; ribonucleoside-diphosphate reductase beta chain: G9465_05600.
(6) dCDP <=> dCTP. ATP + dCDP <=> ADP + dCTP (R02326, EC 2.7.4.6). Catalysed by nucleoside-diphosphate kinase: ndk.
(7) New starting compound: UDP <=> dUDP. dUDP + Thioredoxin disulfide + H2O <=> Thioredoxin + UDP (R02018, EC 1.17.4.1). Catalysed by ribonucleoside-diphosphate reductase alpha chain: G9465_15835, G9465_19875; ribonucleoside-diphosphate reductase beta chain: G9465_05600.
(8) dUDP <=> dUTP. ATP + dUDP <=> ADP + dUTP (R02331, EC 2.7.4.6). Catalysed by nucleoside-diphosphate kinase: ndk.

Reaction sequence 2
(1) UDP <=> dUDP. Reaction R02018 (G9465_15835, G9465_19875, G9465_05600), as in step 7 of reaction sequence 1.
(2) dUDP <=> dUTP. Reaction R02331 (ndk), as in step 8 of reaction sequence 1.
(3) dUTP => dUMP. dUTP + H2O <=> dUMP + Diphosphate (R02100, EC 3.6.1.23). Catalysed by dUTP diphosphatase: G9465_04445.
(4) dUMP => dTMP. 5,10-Methylenetetrahydrofolate + dUMP + NADPH + H+ <=> Tetrahydrofolate + dTMP + NADP+ (R06613, EC 2.1.1.148). Catalysed by thymidylate synthase (FAD): thyX (G9465_11735).
(5) dTMP => dTDP. ATP + dTMP <=> ADP + dTDP (R02094, EC 2.7.4.9). Catalysed by dTMP kinase: G9465_17495.
(6) dTDP <=> dTTP. ATP + dTDP <=> ADP + dTTP (R02093, EC 2.7.4.6). Catalysed by nucleoside-diphosphate kinase: ndk.

Reaction sequence 3
(1) UMP <=> UDP. ATP + UMP <=> ADP + UDP (R00158, EC 2.7.4.22). Catalysed by uridylate kinase: G9465_00670.
(2) UDP <=> UTP. ATP + UDP <=> ADP + UTP (R00156, EC 2.7.4.6). Catalysed by nucleoside-diphosphate kinase: ndk.
(3) UTP => CTP. ATP + UTP + Ammonia <=> ADP + Orthophosphate + CTP (R00571, EC 6.3.4.2). Catalysed by CTP synthase: pyrG (G9465_17235). Alternatively: ATP + UTP + L-Glutamine + H2O <=> ADP + Orthophosphate + CTP + L-Glutamate (R00573, EC 6.3.4.2). Catalysed by CTP synthase: pyrG.
(4) CTP <=> CDP. ATP + CDP <=> ADP + CTP (R00570, EC 2.7.4.6). Catalysed by nucleoside-diphosphate kinase: ndk.

Reaction sequence 4
(1) IMP => N6-(1,2-Dicarboxyethyl)-AMP. GTP + IMP + L-Aspartate <=> GDP + Orthophosphate + N6-(1,2-Dicarboxyethyl)-AMP (R01135, EC 6.3.4.4). Catalysed by adenylosuccinate synthase: G9465_14625.
(2) N6-(1,2-Dicarboxyethyl)-AMP => AMP. N6-(1,2-Dicarboxyethyl)-AMP <=> Fumarate + AMP (R01083, EC 4.3.2.2). Catalysed by adenylosuccinate lyase: purB (G9465_08035).
(3) AMP <=> ADP. ATP + AMP <=> 2 ADP (R00127, EC 2.7.4.3). Catalysed by adenylate kinase: G9465_16615; adenylate kinase: G9465_12095.
(4) ADP <=> ATP. ATP + NDP <=> ADP + Nucleoside triphosphate (R00331, EC 2.7.4.6). Catalysed by nucleoside-diphosphate kinase: ndk.

Reaction sequence 5 (genes listed for only part of it)
(1) IMP => Xanthosine 5'-phosphate. IMP + NAD+ + H2O <=> Xanthosine 5'-phosphate + NADH + H+ (R01130, EC 1.1.1.205). Catalysed by IMP dehydrogenase: guaB (G9465_12470).
(2) Xanthosine 5'-phosphate => GMP. ATP + Xanthosine 5'-phosphate + Ammonia <=> AMP + Diphosphate + GMP (R01230, EC 6.3.5.2). Catalysed by GMP synthase (glutamine-hydrolysing): G9465_03955, G9465_06850, guaA (G9465_17240). Alternatively: ATP + Xanthosine 5'-phosphate + L-Glutamine + H2O <=> AMP + Diphosphate + GMP + L-Glutamate (R01231, EC 6.3.5.2). Catalysed by GMP synthase (glutamine-hydrolysing): G9465_03955, G9465_06850, guaA.
(3) GMP <=> GDP. Reaction R00332. No gene is listed for this step.
(4) GDP <=> GTP. ATP + GDP <=> ADP + GTP (R00330, EC 2.7.4.6). Catalysed by nucleoside-diphosphate kinase: ndk.

Further reactions
  IMP => Inosine. IMP + H2O <=> Inosine + Orthophosphate (R01126, EC 3.1.3.5). Catalysed by 5'/3'-nucleotidase: surE (G9465_00870), surE (G9465_12055).
  AMP => Adenosine. AMP + H2O <=> Adenosine + Orthophosphate (R00183, EC 3.1.3.5). Catalysed by 5'/3'-nucleotidase: surE.
  GMP => Guanosine. GMP + H2O <=> Guanosine + Orthophosphate (R01227, EC 3.1.3.5). Catalysed by 5'/3'-nucleotidase: surE.
  Guanosine <=> Guanine. Guanosine + Orthophosphate <=> Guanine + alpha-D-Ribose 1-phosphate (R02147, EC 2.4.2.15). Catalysed by guanosine phosphorylase: G9465_16935.
  Adenine <=> AMP. AMP + Diphosphate <=> Adenine + 5-Phospho-alpha-D-ribose 1-diphosphate (R00190, EC 2.4.2.7). Catalysed by adenine phosphoribosyltransferase: G9465_09195.
  dGMP => Deoxyguanosine. dGMP + H2O <=> Deoxyguanosine + Orthophosphate (R01968, EC 3.1.3.5). Catalysed by 5'/3'-nucleotidase: surE.
  Uracil => UMP. UMP + Diphosphate <=> Uracil + 5-Phospho-alpha-D-ribose 1-diphosphate (R00966, EC 2.4.2.9). Catalysed by uracil phosphoribosyltransferase: upp (G9465_03380).
  UMP => Uridine. UMP + H2O <=> Uridine + Orthophosphate (R00963, EC 3.1.3.5). Catalysed by 5'/3'-nucleotidase: surE.
  Uridine <=> Uracil. Uridine + Orthophosphate <=> Uracil + alpha-D-Ribose 1-phosphate (R01876, EC 2.4.2.3). Catalysed by uridine phosphorylase: G9465_10440.
  CMP => Cytidine. CMP + H2O <=> Cytidine + Orthophosphate (R00511, EC 3.1.3.5). Catalysed by 5'/3'-nucleotidase: surE.
  CMP <=> CDP. ATP + CMP <=> ADP + CDP (R00512, EC 2.7.4.25). Catalysed by CMP/dCMP kinase: G9465_16605.
  Cytidine => Uridine. Cytidine + H2O <=> Uridine + Ammonia (R01878, EC 3.5.4.5). Catalysed by cytidine deaminase: cdd (G9465_10445).
  dUMP => dUDP. ATP + dUMP <=> ADP + dUDP (R02098, EC 2.7.4.9). Catalysed by dTMP kinase: G9465_17495.
  dUMP => Deoxyuridine. dUMP + H2O <=> Deoxyuridine + Orthophosphate (R02102, EC 3.1.3.5). Catalysed by 5'/3'-nucleotidase: surE.
  dCMP => Deoxycytidine. dCMP + H2O <=> Deoxycytidine + Orthophosphate (R01664, EC 3.1.3.5). Catalysed by 5'/3'-nucleotidase: surE.
  dCMP <=> dCDP. ATP + dCMP <=> ADP + dCDP (R01665, EC 2.7.4.25). Catalysed by CMP/dCMP kinase: G9465_16605.
  Deoxycytidine => Deoxyuridine. Deoxycytidine + H2O <=> Deoxyuridine + Ammonia (R02485, EC 3.5.4.5). Catalysed by cytidine deaminase: cdd.
  dCTP => dUTP. dCTP + H2O <=> dUTP + Ammonia (R02325, EC 3.5.4.13). Catalysed by dCTP deaminase: G9465_07045.
  dTMP => Thymidine. dTMP + H2O <=> Thymidine + Orthophosphate (R01569, EC 3.1.3.5). Catalysed by 5'/3'-nucleotidase: surE.
  Xanthosine 5'-phosphate => Xanthosine. Xanthosine 5'-phosphate + H2O <=> Xanthosine + Orthophosphate (R02719, EC 3.1.3.5). Catalysed by 5'/3'-nucleotidase: surE.
  XTP => Xanthosine 5'-phosphate. XTP + H2O <=> Xanthosine 5'-phosphate + Diphosphate (R02720, EC 3.6.1.66). Catalysed by XTP/dITP diphosphohydrolase: G9465_01915.
  dIDP <=> dITP. ATP + dIDP <=> ADP + dITP (R03530, EC 2.7.4.6). Catalysed by nucleoside-diphosphate kinase: ndk.
  dITP => 2'-Deoxyinosine 5'-phosphate. dITP + H2O <=> 2'-Deoxyinosine 5'-phosphate + Diphosphate (R03531, EC 3.6.1.66). Catalysed by XTP/dITP diphosphohydrolase: G9465_01915.
  2'-Deoxyinosine 5'-phosphate => Deoxyinosine. 2'-Deoxyinosine 5'-phosphate + H2O <=> Deoxyinosine + Orthophosphate (R12958, EC 3.1.3.5). Catalysed by 5'/3'-nucleotidase: surE.
  XTP => XDP. XTP + H2O <=> XDP + Orthophosphate (R12589, EC 3.6.1.73). Catalysed by inosine/xanthosine triphosphatase: yjjX (G9465_07580).
  ITP => IDP. ITP + H2O <=> IDP + Orthophosphate (R00719, EC 3.6.1.73). Catalysed by inosine/xanthosine triphosphatase: yjjX.
  IDP <=> ITP. ATP + IDP <=> ADP + ITP (R00722, EC 2.7.4.6). Catalysed by nucleoside-diphosphate kinase: ndk.
  dAMP <=> dADP. ATP + dAMP <=> ADP + dADP (R01547, EC 2.7.4.3). Catalysed by adenylate kinase: G9465_16615; adenylate kinase: G9465_12095.
  dAMP => Deoxyadenosine. dAMP + H2O <=> Deoxyadenosine + Orthophosphate (R02088, EC 3.1.3.5). Catalysed by 5'/3'-nucleotidase: surE.

Name of this pathway: Nucleotide metabolism - Haloarcula sp. JP-L23
KEGG pathway halj01232
Class: Pathway map

Modules complete in this genome
  Adenine ribonucleotide biosynthesis, IMP => ADP,ATP (M00049)
  Pyrimidine ribonucleotide biosynthesis, UMP => UDP/UTP,CDP/CTP (M00052)
  Deoxyribonucleotide biosynthesis, ADP/GDP/CDP/UDP => dATP/dGTP/dCTP/dUTP (M00053)
  Pyrimidine deoxyribonucleotide biosynthesis, UDP => dTTP (M00938)
